Oxidative Phosphorylation in an organism or community that the file does not name
Subsystem of GintestinalisAssemblageBGS (maureencarey/paradigm), a genome-scale metabolic model of an organism or community that the file does not name. It holds 6 reactions and 5 genes.
The model file names no subsystems; reactions are grouped by the subsystem or pathway that their identifiers have in BiGG, VMH, KEGG or MetaCyc, so a group may be only a fragment of its pathway.

reaction | equation | compartment | EC | gene rule | PMID
CRNDCAL2: D-Carnitine-CoA Ligase | ATP + Coenzyme A + D-Carnitine -> ADP + D-carnitinyl-CoA + Phosphate | cytosol | - | GL50581_2829-t26_1-p1 | -
TRDR: Thioredoxin reductase (NADPH) | H+ + Nicotinamide adenine dinucleotide phosphate - reduced + Oxidized thioredoxin -> Nicotinamide adenine dinucleotide phosphate + Reduced thioredoxin | cytosol | 1.6.4.5, 1.8.1.9 | GL50581_832-t26_1-p1 | -
CA2abc: Calcium transport via ABC system | ATP [cytosol] + Calcium [extracellular space] + H2O [cytosol] -> ADP [cytosol] + Calcium [cytosol] + H+ [cytosol] + Phosphate [cytosol] | several | 3.6.3.8 | GL50581_28-t26_1-p1 | -
CRNCAL2: Carnitine-CoA Ligase | ATP + Coenzyme A + L-Carnitine -> ADP + L-Carnitinyl-CoA + Phosphate | cytosol | - | GL50581_2829-t26_1-p1 | -
CTBTCAL2: Crotonobetaine-CoA Ligase | ATP + Coenzyme A + Crotonobetaine -> ADP + Crotonobetainyl-CoA + Phosphate | cytosol | - | GL50581_2829-t26_1-p1 | -
ATPS4r: ATP synthase (four protons for one ATP) | ADP [cytosol] + 4 H+ [extracellular space] + Phosphate [cytosol] -> ATP [cytosol] + H2O [cytosol] + 3 H+ [cytosol] | several | 3.6.3.14 | (GL50581_2192-t26_1-p1 and GL50581_3409-t26_1-p1) or GL50581_3409-t26_1-p1 | -

Genes: GL50581_2829-t26_1-p1, GL50581_832-t26_1-p1, GL50581_28-t26_1-p1, GL50581_2192-t26_1-p1, GL50581_3409-t26_1-p1